Thiamine metabolism in an organism or community that the file does not name
Subsystem of Anoxybacillus_SEED_model (itsamit/GCM), a genome-scale metabolic model of an organism or community that the file does not name. It holds 8 reactions and 8 genes.
The model file names no subsystems; reactions are grouped by the subsystem or pathway that their identifiers have in BiGG, VMH, KEGG or MetaCyc, so a group may be only a fragment of its pathway.

1. glycine oxidase (rxn07295_c0), EC 1.4.3.19
   Glycine -> 3 H+ + Iminoglycine  (cytosol_0)
   Genes: fig|6666666.1000596.peg.4649

2. ATP thiamine diphosphotransferase (rxn00440_c0), EC 2.7.6.2
   ATP + Thiamin <-> AMP + TPP + H+  (cytosol_0)
   Genes: fig|6666666.1000596.peg.456

3. Thiamin hydrolase (rxn01537_c0), EC 3.5.99.2
   H2O + Thiamin -> H+ + Toxopyrimidine + 4-Methyl-5--2-hydroxyethyl-thiazole  (cytosol_0)
   Genes: fig|6666666.1000596.peg.3044 or fig|6666666.1000596.peg.1601

4. ATP:4-amino-5-hydroxymethyl-2-methylpyrimidine 5-phosphotransferase (rxn02484_c0), EC 2.7.1.49
   ATP + Toxopyrimidine <-> ADP + H+ + 4-Amino-5-phosphomethyl-2-methylpyrimidine  (cytosol_0)
   Genes: fig|6666666.1000596.peg.2087

5. ATP:4-amino-2-methyl-5-phosphomethylpyrimidine phosphotransferase (rxn03108_c0), EC 2.7.4.7
   ATP + H+ + 4-Amino-5-phosphomethyl-2-methylpyrimidine <-> ADP + 4-Amino-2-methyl-5-diphosphomethylpyrimidine  (cytosol_0)
   Genes: fig|6666666.1000596.peg.2087

6. 2 methyl 4 amino 5 hydroxymethylpyrimidine diphosphate 4 methyl 5 2 phosphoethyl thiazole 2 methyl 4 aminopyridine 5 methenyltransferase (rxn02305_c0), EC 2.5.1.3
   4-Methyl-5--2-phosphoethyl-thiazole + 4-Amino-2-methyl-5-diphosphomethylpyrimidine <-> PPi + Thiamine  (cytosol_0)
   Genes: fig|6666666.1000596.peg.1014 or fig|6666666.1000596.peg.1011

7. ATP:thiamin-phosphate phosphotransferase (rxn00438_c0), EC 2.7.4.16
   ATP + Thiamine + H+ -> TPP + ADP  (cytosol_0)
   Genes: unknown gene

8. 1-Deoxy-D-xylulose-5-phosphate pyruvate-lyase (carboxylating) (rxn03909_c0), EC 2.2.1.7
   Pyruvate + H+ + Glyceraldehyde3-phosphate -> CO2 + 1-deoxy-D-xylulose5-phosphate  (cytosol_0)
   Genes: fig|6666666.1000596.peg.1837